2702.499 (emmamglass/bacterialvaginosis_interactions): Lysine biosynthesis
Organism: Gardnerella vaginalis
3 reactions and 6 genes.
The model file names no subsystems; reactions are grouped by the subsystem or pathway that their identifiers have in BiGG, VMH, KEGG or MetaCyc, so a group may be only a fragment of its pathway.
The model names genes by KEGG entries, such as smur:BWP33_05770. These are probably homologs, not this organism's own genes.

1. Udp-N-Acetylmuramoyl-L-Alanyl-D-Glutamate:(L)-Meso-2,6-Diaminoheptanedioate Gamma-Ligase (Adp-Forming), EC 6.3.2.13
   meso-2,6-Diaminopimelate + UDP-N-acetylmuramoyl-L-alanyl-D-glutamate + ATP → UDP-N-acetylmuramoyl-L-alanyl-D-gamma-glutamyl-meso-2-6-diaminopimelate + ADP + Phosphate + H+  (cytosol)
   Genes: smur:BWP33_05770 or pacd:EGX94_09825 or blo:BL1356

2. UDP-N-acetylmuramoyl-L-alanyl-D-glutamyl-meso-2,6-diaminopimeloyl-D-alanyl-D-alanine synthetase, EC 6.3.2.10, 6.3.2.15
   ATP + Ala-Ala + UDP-N-acetylmuramoyl-L-alanyl-D-gamma-glutamyl-meso-2-6-diaminopimelate ⇌ ADP + Phosphate + H+ + UDP-N-acetylmuramoyl-L-alanyl-D-glutamyl-6-carboxy-L-lysyl-D-alanyl- D-alanine  (cytosol)
   Genes: slac:SKTS_14590 or gvh:HMPREF9231_1087

3. N-Succinyl-LL-2,6-diaminoheptanedioate amidohydrolase, EC 3.5.1.18
   N-Succinyl-L-2,6-diaminopimelate + H2O ⇌ LL-2,6-Diaminopimelate + Succinate  (cytosol)
   Genes: sgo:SGO_0459